# Cardiolipin Biosynthesis CL(12:0/14:1(9Z)/16:1(9Z)/20:1(11Z)) (PW006681)

Organism: Saccharomyces cerevisiae S288C
Source: YMDB

## Proteins
Probable 1-acyl-sn-glycerol-3-phosphate acyltransferase (SLC1, YDL052C, P33333); Glycerol-3-phosphate O-acyltransferase 1 (GPT1, YBL011W, P32784); Glycerol-3-phosphate O-acyltransferase 2 (GPT2, YKR067W, P36148); Lysophospholipid acyltransferase (ALE1, YOR175C, Q08548); CDP-diacylglycerol--glycerol-3-phosphate 3-phosphatidyltransferase (PGS1, YCL004W, P25578); Phosphatidate cytidylyltransferase (CDS1, YBR029C, P38221); Cardiolipin synthase (CRD1, YDL142C, Q07560); Lipase 5 (TGL5, YOR081C, Q12043); Lipase 4 (TGL4, YKR089C, P36165); Phosphatidylglycerophosphatase GEP4, mitochondrial (GEP4, YHR100C, P38812); Taz1p (N1NWI7); Cld1p (N1P9W4); Mitochondrial distribution and morphology protein 35 (MDM35, YKL053C-A, O60200); Mitochondrial distribution and morphology protein 10 (MDM10, YAL010C, P18409); Maintenance of mitochondrial morphology protein 1 (MMM1, YLL006W, P41800); Mitochondrial distribution and morphology protein 34 (MDM34, YGL219C, P53083); Phosphatidate cytidylyltransferase, mitochondrial (TAM41, YGR046W, P53230); Protein UPS1, mitochondrial (UPS1, YLR193C, Q05776); Lysophosphatidic acid:oleoyl-CoA acyltransferase 1 (LOA1, YPR139C, Q06508); Mitochondrial distribution and morphology protein 12 (MDM12, YOL009C, Q92328)

## Metabolites
Coenzyme A; Glycerol 3-phosphate; Pyrophosphate; LPA(16:0/0:0); Cytidine triphosphate; Palmityl-CoA; Dihydroxyacetone phosphate; Cytidine monophosphate; NADPH; NADP; hexadec-2-enoyl-CoA; palmitoyl-CoA; hydron; water; phosphate; PA(16:0/16:1(9Z)); CL(12:0/14:1(9Z)/16:1(9Z)/20:1(11Z)); 1-MLCL(0:0/12:0/14:1(9Z)/16:1(9Z)); 2-MLCL(12:0/14:1(9Z)/16:1(9Z)/0:0); CDP-DG(12:0/14:1(9Z)); CDP-DG(16:1(9Z)/20:1(11Z)); PA(12:0/14:1(9Z)); PGP(16:0/16:0); PG(16:0/16:0); Glycerone phosphate

## Reactions of these enzymes among the pathway's metabolites
1. PA(12:0/14:1(9Z)) + Hydrogen Ion + Cytidine triphosphate => Pyrophosphate + CDP-DG(12:0/14:1(9Z)); enzyme: Phosphatidate cytidylyltransferase (CDS1), Phosphatidate cytidylyltransferase, mitochondrial (TAM41)
2. CDP-DG(12:0/14:1(9Z)) + Glycerol 3-phosphate => PGP(16:0/16:0) + Hydrogen Ion + Cytidine monophosphate; enzyme: CDP-diacylglycerol--glycerol-3-phosphate 3-phosphatidyltransferase (PGS1)
3. PGP(16:0/16:0) + water => phosphate + PG(16:0/16:0); enzyme: Phosphatidylglycerophosphatase GEP4, mitochondrial (GEP4)
4. PG(16:0/16:0) + CDP-DG(16:1(9Z)/20:1(11Z)) => Cytidine monophosphate + Hydrogen Ion + CL(12:0/14:1(9Z)/16:1(9Z)/20:1(11Z)); enzyme: Cardiolipin synthase (CRD1)
5. CL(12:0/14:1(9Z)/16:1(9Z)/20:1(11Z)) => 1-MLCL(0:0/12:0/14:1(9Z)/16:1(9Z)); enzyme: Cld1p (N1P9W4)
6. 2-MLCL(12:0/14:1(9Z)/16:1(9Z)/0:0) => CL(12:0/14:1(9Z)/16:1(9Z)/20:1(11Z)); enzyme: Taz1p (N1NWI7)